Glycolysis / Gluconeogenesis - Tolypothrix sp. PCC 7712
KEGG pathway toz00010
Organism: Tolypothrix sp. PCC 7712 (Prokaryotes > Bacteria > Cyanobacteriota > Tolypothrix)
Derived from the reference map by orthology, which does not show that the pathway is active here.
Class: Metabolism > Carbohydrate metabolism

Glycolysis (Embden-Meyerhof pathway), glucose => pyruvate (module M00001, complete in this genome)
1) alpha-D-Glucose => alpha-D-Glucose 6-phosphate. ATP + alpha-D-Glucose <=> ADP + alpha-D-Glucose 6-phosphate (R01786, EC 2.7.1.2). Catalysed by glucokinase: HGR01_00035; glucokinase: HGR01_06885, HGR01_27300. Alternatively: Polyphosphate + alpha-D-Glucose <=> Polyphosphate + alpha-D-Glucose 6-phosphate (R02189, EC 2.7.1.63). Catalysed by polyphosphate glucokinase: HGR01_16080.
2) alpha-D-Glucose 6-phosphate <=> D-Fructose 6-phosphate (R13199, EC 5.3.1.9). Catalysed by glucose-6-phosphate isomerase: HGR01_34150.
3) D-Fructose 6-phosphate => D-Fructose 1,6-bisphosphate. ATP + D-Fructose 6-phosphate <=> ADP + D-Fructose 1,6-bisphosphate (R00756, EC 2.7.1.11). Catalysed by ATP-dependent phosphofructokinase / diphosphate-dependent phosphofructokinase: HGR01_12000, HGR01_12860.
4) D-Fructose 1,6-bisphosphate <=> Glycerone phosphate + D-Glyceraldehyde 3-phosphate (R01068, EC 4.1.2.13). Catalysed by fructose-bisphosphate aldolase, class II: fba (HGR01_21930); fructose-bisphosphate aldolase, class I: HGR01_13775.
5) Glycerone phosphate <=> D-Glyceraldehyde 3-phosphate. D-Glyceraldehyde 3-phosphate <=> Glycerone phosphate (R01015, EC 5.3.1.1). Catalysed by triosephosphate isomerase (TIM): HGR01_04030.
6) D-Glyceraldehyde 3-phosphate <=> 3-Phospho-D-glyceroyl phosphate. D-Glyceraldehyde 3-phosphate + Orthophosphate + NAD+ <=> 3-Phospho-D-glyceroyl phosphate + NADH + H+ (R01061, EC 1.2.1.12, 1.2.1.59). Catalysed by glyceraldehyde 3-phosphate dehydrogenase (phosphorylating): gap (HGR01_35025); glyceraldehyde-3-phosphate dehydrogenase (NAD(P)+) (phosphorylating): HGR01_25960. Alternatively: D-Glyceraldehyde 3-phosphate + Orthophosphate + NADP+ <=> 3-Phospho-D-glyceroyl phosphate + NADPH + H+ (R01063, EC 1.2.1.59). Catalysed by glyceraldehyde-3-phosphate dehydrogenase (NAD(P)+) (phosphorylating): HGR01_25960.
7) 3-Phospho-D-glyceroyl phosphate <=> 3-Phospho-D-glycerate. ATP + 3-Phospho-D-glycerate <=> ADP + 3-Phospho-D-glyceroyl phosphate (R01512, EC 2.7.2.3). Catalysed by phosphoglycerate kinase: HGR01_30100.
8) 3-Phospho-D-glycerate <=> 2-Phospho-D-glycerate. 2-Phospho-D-glycerate <=> 3-Phospho-D-glycerate (R01518, EC 5.4.2.12). Catalysed by 2,3-bisphosphoglycerate-independent phosphoglycerate mutase: HGR01_14330.
9) 2-Phospho-D-glycerate <=> Phosphoenolpyruvate. 2-Phospho-D-glycerate <=> Phosphoenolpyruvate + H2O (R00658, EC 4.2.1.11). Catalysed by enolase 1/2/3: eno (HGR01_02060).
10) Phosphoenolpyruvate => Pyruvate. ATP + Pyruvate <=> ADP + Phosphoenolpyruvate (R00200, EC 2.7.1.40). Catalysed by pyruvate kinase: pyk (HGR01_06205), HGR01_12610, pyk (HGR01_35020).

Pyruvate oxidation, pyruvate => acetyl-CoA (module M00307, complete in this genome)
1) Pyruvate + Thiamin diphosphate => 2-(alpha-Hydroxyethyl)thiamine diphosphate. Pyruvate + Thiamin diphosphate <=> 2-(alpha-Hydroxyethyl)thiamine diphosphate + CO2 (R00014, EC 1.2.4.1). Catalysed by pyruvate dehydrogenase E1 component subunit alpha: pdhA (HGR01_21960); pyruvate dehydrogenase E1 component subunit beta: HGR01_31795.
2) 2-(alpha-Hydroxyethyl)thiamine diphosphate + Enzyme N6-(lipoyl)lysine <=> [Dihydrolipoyllysine-residue acetyltransferase] S-acetyldihydrolipoyllysine + Thiamin diphosphate (R03270, EC 1.2.4.1). Catalysed by pyruvate dehydrogenase E1 component subunit alpha: pdhA; pyruvate dehydrogenase E1 component subunit beta: HGR01_31795.
3) [Dihydrolipoyllysine-residue acetyltransferase] S-acetyldihydrolipoyllysine <=> Acetyl-CoA + Enzyme N6-(dihydrolipoyl)lysine. Acetyl-CoA + Enzyme N6-(dihydrolipoyl)lysine <=> CoA + [Dihydrolipoyllysine-residue acetyltransferase] S-acetyldihydrolipoyllysine (R02569, EC 2.3.1.12). Catalysed by pyruvate dehydrogenase E2 component (dihydrolipoyllysine-residue acetyltransferase): HGR01_10105.
  Alternative to steps 1-3: Pyruvate => Acetyl-CoA. Pyruvate + CoA + NAD+ <=> Acetyl-CoA + CO2 + NADH + H+ (R00209, EC 1.2.1.104). Catalysed by pyruvate dehydrogenase E1 component subunit alpha: pdhA; pyruvate dehydrogenase E1 component subunit beta: HGR01_31795; dihydrolipoyl dehydrogenase: lpdA (HGR01_33030); pyruvate dehydrogenase E2 component (dihydrolipoyllysine-residue acetyltransferase): HGR01_10105. Alternatively: 2 Reduced ferredoxin + Acetyl-CoA + CO2 + 2 H+ <=> 2 Oxidized ferredoxin + Pyruvate + CoA (R01196, EC 1.2.7.1). Catalysed by pyruvate-ferredoxin/flavodoxin oxidoreductase: nifJ (HGR01_02445), nifJ (HGR01_22970). Alternatively: Pyruvate + CoA + Oxidized flavodoxin <=> Acetyl-CoA + CO2 + Reduced flavodoxin (R10866, EC 1.2.8.1). Catalysed by pyruvate-ferredoxin/flavodoxin oxidoreductase: nifJ.
4) Enzyme N6-(dihydrolipoyl)lysine <=> Enzyme N6-(lipoyl)lysine. Enzyme N6-(dihydrolipoyl)lysine + NAD+ <=> Enzyme N6-(lipoyl)lysine + NADH + H+ (R07618, EC 1.8.1.4). Catalysed by dihydrolipoyl dehydrogenase: lpdA.

Further reactions
  D-Fructose 1,6-bisphosphate => D-Fructose 6-phosphate. D-Fructose 1,6-bisphosphate + H2O <=> D-Fructose 6-phosphate + Orthophosphate (R00762, EC 3.1.3.11). Catalysed by fructose-1,6-bisphosphatase I: fbp (HGR01_34055); fructose-1,6-bisphosphatase II / sedoheptulose-1,7-bisphosphatase: glpX (HGR01_34100).
  beta-D-Glucose => beta-D-Glucose 6-phosphate. ATP + beta-D-Glucose <=> ADP + beta-D-Glucose 6-phosphate (R01600, EC 2.7.1.2). Catalysed by glucokinase: HGR01_00035; glucokinase: HGR01_06885, HGR01_27300.
  beta-D-Glucose => beta-D-Glucose 6-phosphate. Polyphosphate + beta-D-Glucose <=> Polyphosphate + beta-D-Glucose 6-phosphate (R02187, EC 2.7.1.63). Catalysed by polyphosphate glucokinase: HGR01_16080.
  alpha-D-Glucose 6-phosphate <=> beta-D-Glucose 6-phosphate (R02739, EC 5.3.1.9). Catalysed by glucose-6-phosphate isomerase: HGR01_34150.
  alpha-D-Glucose 6-phosphate <=> beta-D-Fructose 6-phosphate (R02740, EC 5.3.1.9). Catalysed by glucose-6-phosphate isomerase: HGR01_34150.
  D-Fructose 6-phosphate <=> D-Fructose 1,6-bisphosphate. Diphosphate + D-Fructose 6-phosphate <=> Orthophosphate + D-Fructose 1,6-bisphosphate (R00764, EC 2.7.1.90). Catalysed by ATP-dependent phosphofructokinase / diphosphate-dependent phosphofructokinase: HGR01_12000, HGR01_12860.
  Pyruvate <=> Phosphoenolpyruvate. ATP + Pyruvate + H2O <=> AMP + Phosphoenolpyruvate + Orthophosphate (R00199, EC 2.7.9.2). Catalysed by pyruvate, water dikinase: ppsA (HGR01_01290), HGR01_08005, HGR01_08755, ppsA (HGR01_12625).
  Acetate => Acetyl-CoA. ATP + Acetate + CoA <=> AMP + Diphosphate + Acetyl-CoA (R00235, EC 6.2.1.1). Catalysed by acetyl-CoA synthetase: acs (HGR01_08850).
  Acetaldehyde <=> Acetate. Acetaldehyde + NAD+ + H2O <=> Acetate + NADH + H+ (R00710, EC 1.2.1.3). Catalysed by aldehyde dehydrogenase (NAD+): HGR01_27170.
  Ethanol <=> Acetaldehyde. Ethanol + NAD+ <=> Acetaldehyde + NADH + H+ (R00754, EC 1.1.1.1). Catalysed by S-(hydroxymethyl)glutathione dehydrogenase / alcohol dehydrogenase: HGR01_35055; alcohol dehydrogenase, propanol-preferring: HGR01_19610.
  D-Glucose 1-phosphate <=> alpha-D-Glucose 6-phosphate (R00959, EC 5.4.2.2). Catalysed by phosphoglucomutase: HGR01_23310.

Modules complete in this genome
  Glycolysis, core module involving three-carbon compounds (M00002)
  Glycolysis (Embden-Meyerhof pathway), glucose => pyruvate (M00001)
  Pyruvate oxidation, pyruvate => acetyl-CoA (M00307)
